One subsystem of SRR9206479.asm1 (Gibbons-Lab/2021_microbiome_course_data), a genome-scale metabolic model of an organism or community that the file does not name: 8 reactions and 1 gene.
The model file names no subsystems; reactions are grouped by the subsystem or pathway that their identifiers have in BiGG, VMH, KEGG or MetaCyc, so a group may be only a fragment of its pathway.

1. NADH hydratase
   H2O + NADH -> (R)-NADHX  (cytosol)
   Genes: k141_58_29 (can also be spontaneous)

2. NADHX epimerase
   Adenosine 5'-(3-{5-[(2S)-5-carbamoyl-2-hydroxy-3,4-dihydropyridin-1-yl]-5-deoxy-?-D-ribofuranosyl} dihydrogen diphosphate) <-> (R)-NADHX  (cytosol)

3. NADH hydratase
   H2O + NADH -> Adenosine 5'-(3-{5-[(2S)-5-carbamoyl-2-hydroxy-3,4-dihydropyridin-1-yl]-5-deoxy-?-D-ribofuranosyl} dihydrogen diphosphate)  (cytosol)
   Genes: k141_58_29 (can also be spontaneous)

4. NADHX dehydratase
   ADP + Adenosine 5'-(3-{5-[(2S)-5-carbamoyl-2-hydroxy-3,4-dihydropyridin-1-yl]-5-deoxy-?-D-ribofuranosyl} dihydrogen diphosphate) -> AMP + H+ + NADH + Phosphate  (cytosol)

5. NADPH hydratase
   H2O + NADPH -> (R)-NADPHX  (cytosol)
   Genes: k141_58_29 (can also be spontaneous)

6. NADPHX epimerase
   (R)-NADPHX <-> (S)-NADPHX  (cytosol)

7. NADPHX dehydratase
   ADP + (S)-NADPHX -> AMP + H+ + NADPH + Phosphate  (cytosol)

8. NADPH hydratase
   H2O + NADPH -> (S)-NADPHX  (cytosol)
   Genes: k141_58_29 (can also be spontaneous)

Subsystem: Metabolite Repair